Glutathione metabolism in Mycobacterium tuberculosis CDC1551
Subsystem of Path2Models BMID000000141283, a genome-scale metabolic model of Mycobacterium tuberculosis CDC1551. It holds 13 reactions and 13 genes.
The model assigns no subsystems; reactions are grouped by the KEGG pathway of their KEGG reaction, so a group may be only a fragment of its pathway. Arrows are two-way because the pipeline did not curate directions.

1. 6-phospho-D-gluconate:NADP+ 2-oxidoreductase (decarboxylating), EC 1.1.1.-, 1.1.1.44
   CO(2) + D-ribulose 5-phosphate(2-) + NADPH <=> 6-phosphonatooxy-D-gluconate + NADP(+)  (intracellular)
   Genes: MT1154 or MT1892

2. D-glucose-6-phosphate:NADP+ 1-oxidoreductase, EC 1.1.1.49
   H(+) + 6-O-phosphono-D-glucono-1,5-lactone + NADPH <=> NADP(+) + beta-D-glucose 6-phosphate(2-)  (intracellular)
   Genes: MT1153 or MT1494

3. Isocitrate:NADP+ oxidoreductase (decarboxylating), EC 1.1.1.42
   CO(2) + 2-oxoglutarate + NADPH <=> NADP(+) + isocitrate(3-)  (intracellular)
   Genes: MT0072 or MT3442

4. glutathione:NADP+ oxidoreductase, EC 1.6.4.2, 1.8.1.7
   H(+) + glutathione disulfide(2-) + NADPH <=> NADP(+) + 2 glutathione  (intracellular)
   Genes: MT2922

5. glutathione gamma-glutamylaminopeptidase, EC 2.3.2.2, 3.4.11.4, 3.4.19.13
   H2O + glutathione <=> L-cysteinylglycine + L-glutamate  (intracellular)
   Genes: MT0797 or MT2464

6. L-cysteinylglycine dipeptidase, EC 3.4.11.1, 3.4.11.2, 3.4.11.23, 3.4.13.-, 3.4.13.18, 3.4.13.3
   H2O + L-cysteinylglycine <=> glycine + L-cysteine zwitterion  (intracellular)
   Genes: MT2542 or MT2269

7. L-glutamate:L-cysteine gamma-ligase (ADP-forming), EC 6.3.2.2
   H(+) + L-gamma-glutamyl-L-cysteinate(1-) + ADP + phosphate <=> ATP + L-cysteine zwitterion + L-glutamate  (intracellular)
   Genes: MT3807

8. (5-Glutamyl)-peptide:amino-acid 5-glutamyltransferase, EC 2.3.2.2
   H2O + R-S-Glutathione <=> H(+) + R-S-Cysteinylglycine + L-glutamate  (intracellular)
   Genes: MT0797 or MT2464

9. R04951, EC 3.4.11.1, 3.4.11.2, 3.4.11.23, 3.4.13.-
   H2O + R-S-Cysteinylglycine <=> S-alkyl-L-cysteine + glycine  (intracellular)
   Genes: MT2542 or MT2269

10. glutathione:L-amino-acid 5-glutamyltransferase, EC 2.3.2.2
   H(+) + an L-amino acid + glutathione <=> 5-L-glutamyl amino acid + L-cysteinylglycine  (intracellular)
   Genes: MT0797 or MT2464

11. S-adenosylmethioninamine:spermidine 3-aminopropyltransferase, EC 2.5.1.16, 2.5.1.22
   H(+) + 5'-S-methyl-5'-thioadenosine + spermine(4+) <=> spermidine(3+) + S-adenosylmethioninaminium  (intracellular)
   Genes: MT2675

12. S-adenosylmethioninamine:putrescine 3-aminopropyltransferase, EC 2.5.1.16
   H(+) + spermidine(3+) + 5'-S-methyl-5'-thioadenosine <=> putrescine + S-adenosylmethioninaminium  (intracellular)
   Genes: MT2675

13. S-adenosylmethioninamine:cadaverine 3-aminopropyltransferase, EC 2.5.1.16
   H(+) + 5'-S-methyl-5'-thioadenosine + aminopropylcadaverine <=> S-adenosylmethioninaminium + cadaverine  (intracellular)
   Genes: MT2675